# Base excision repair - Streptococcus pneumoniae 70585 (serotype 5)
KEGG pathway snm03410
Organism: Streptococcus pneumoniae 70585 (serotype 5) (Prokaryotes > Bacteria > Bacilli > Streptococcus)
Derived from the reference map by orthology, which does not show that the pathway is active here.
Class: Genetic Information Processing > Replication and repair

[Genes]
  nth (SP70585_1342): endonuclease III [K10773; EC 3.2.2.-, 4.2.99.18]
  ung (SP70585_1220): uracil-DNA glycosylase [K03648; EC 3.2.2.27]
  mutY (SP70585_1274): A/G-specific adenine glycosylase [K03575; EC 3.2.2.31]
  mutM (SP70585_1010): formamidopyrimidine-DNA glycosylase [K10563; EC 3.2.2.23, 4.2.99.18]
  SP70585_0243: DNA-3-methyladenine glycosylase 1 [K01246; EC 3.2.2.20]
  xth (SP70585_1898): exodeoxyribonuclease III [K01142; EC 3.1.11.2]
  SP70585_0092: DNA polymerase I (POL I) [K02335; EC 2.7.7.7]
  recJ (SP70585_0673): single-stranded-DNA-specific exonuclease RecJ [K07462; EC 3.1.-.-]
  ligA (SP70585_1188): DNA ligase, NAD-dependent [K01972; EC 6.5.1.2]
